Cardiolipin Biosynthesis CL(a-13:0/i-17:0/i-20:0/i-17:0) (SMP0047131, PW048037)

Organism: Homo sapiens
Category: Disease

Description
Cardiolipin (CL) is an important component of the inner mitochondrial membrane where it constitutes about 20% of the total lipid composition. It is essential for the optimal function of numerous enzymes that are involved in mitochondrial energy metabolism. (Wikipedia) Cardiolipin biosynthesis occurs mainly in the mitochondria, but there also exists an alternative synthesis route for CDP-diacylglycerol that takes place in the endoplasmic reticulum. This second route may supplement this pathway. All membrane-localized enzymes are coloured dark green in the image. First, dihydroxyacetone phosphate (or glycerone phosphate) from glycolysis is used by the cytosolic enzyme glycerol-3-phosphate dehydrogenase [NAD(+)] to synthesize sn-glycerol 3-phosphate. Second, the mitochondrial outer membrane enzyme glycerol-3-phosphate acyltransferase esterifies an acyl-group to the sn-1 position of sn-glycerol 3-phosphate to form 1-acyl-sn-glycerol 3-phosphate (lysophosphatidic acid or LPA). Third, the enzyme 1-acyl-sn-glycerol-3-phosphate acyltransferase converts LPA into phosphatidic acid (PA or 1,2-diacyl-sn-glycerol 3-phosphate) by esterifying an acyl-group to the sn-2 position of the glycerol backbone. PA is then transferred to the inner mitochondrial membrane to continue cardiolipin synthesis. Fourth, magnesium-dependent phosphatidate cytidylyltransferase catalyzes the conversion of PA into CDP-diacylglycerol. Fifth, CDP-diacylglycerol--glycerol-3-phosphate 3-phosphatidyltransferase synthesizes phosphatidylglycerophosphate (PGP). Sixth, phosphatidylglycerophosphatase and protein-tyrosine phosphatase dephosphorylates PGP to form phosphatidylglycerol (PG). Last, cardiolipin synthase catalyzes the synthesis of cardiolipin by transferring a phosphatidyl group from a second CDP-diacylglycerol to PG. It requires a divalent metal cation cofactor. Newly synthesized cardiolipins undergo remodeling, a process carried out by the enzyme tafazzin. A mutated tafazzin gene disrupts this post-synthetic remodeling and causes Barth syndrome (BTHS), an X-linked human disease (PMID: 16973164). BTHS patients seem to lack acyl specificity and consequently, many potential cardiolipin species can exist (PMID: 16226238).

Reactions and transport
1. NADH + Dihydroxyacetone phosphate + Hydrogen Ion => NAD + Glycerol 3-phosphate; catalysed by Glycerol-3-phosphate dehydrogenase [NAD(+)], cytoplasmic (GPD1)
2. Anteisotridecanoyl-CoA + Glycerol 3-phosphate => Coenzyme A + LPA(a-13:0/0:0); catalysed by Glycerol-3-phosphate acyltransferase 1, mitochondrial (GPAM)
3. Isoheptadecanoyl-CoA + LPA(a-13:0/0:0) => Coenzyme A + PA(a-13:0/i-17:0); catalysed by 1-acyl-sn-glycerol-3-phosphate acyltransferase epsilon (AGPAT5)
4. Cytidine triphosphate + PA(a-13:0/i-17:0) => CDP-DG(a-13:0/i-17:0) + Pyrophosphate; catalysed by Phosphatidate cytidylyltransferase 2 (CDS2); EC 2.7.7.41
5. CDP-DG(a-13:0/i-17:0) + Glycerol 3-phosphate => Cytidine monophosphate + PGP(a-13:0/i-17:0); catalysed by CDP-diacylglycerol--glycerol-3-phosphate 3-phosphatidyltransferase, mitochondrial (PGS1); EC 2.7.8.5
6. Water + PGP(a-13:0/i-17:0) => Phosphate + PG(a-13:0/i-17:0); catalysed by Phosphatidylglycerophosphatase and protein-tyrosine phosphatase 1 (PTPMT1)
7. CDP-DG(i-20:0/i-17:0) + PG(a-13:0/i-17:0) => CL(a-13:0/i-17:0/i-20:0/i-17:0) + Cytidine monophosphate; catalysed by Cardiolipin synthase (CRLS1)

Linked pathways
Glycolysis via Dihydroxyacetone phosphate

Proteins
Phosphatidate cytidylyltransferase 2 (CDS2, O95674); Cardiolipin synthase (CRLS1, Q9UJA2); CDP-diacylglycerol--glycerol-3-phosphate 3-phosphatidyltransferase, mitochondrial (PGS1, Q32NB8); Glycerol-3-phosphate acyltransferase 1, mitochondrial (GPAM, Q9HCL2); Glycerol-3-phosphate dehydrogenase [NAD(+)], cytoplasmic (GPD1, P21695); Phosphatidylglycerophosphatase and protein-tyrosine phosphatase 1 (PTPMT1, Q8WUK0); 1-acyl-sn-glycerol-3-phosphate acyltransferase epsilon (AGPAT5, Q9NUQ2)

Metabolites
Anteisotridecanoyl-CoA; CDP-DG(a-13:0/i-17:0); CDP-DG(i-20:0/i-17:0); CL(a-13:0/i-17:0/i-20:0/i-17:0); Coenzyme A; Cytidine monophosphate; Cytidine triphosphate; Dihydroxyacetone phosphate; Glycerol 3-phosphate; Hydrogen Ion; Isoheptadecanoyl-CoA; LPA(a-13:0/0:0); NAD; NADH; PA(a-13:0/i-17:0); PG(a-13:0/i-17:0); PGP(a-13:0/i-17:0); Phosphate; Pyrophosphate; Water

References
PMID 16678169, PMID 21173190, PMID 22409430, PMID 18238778, PMID 16460752, PMID 24549054, PMID 7772607, PMID 14702039, PMID 17974005